Caffeine metabolism in Bacillus cereus VD014
Subsystem of AGORA2 Bacillus cereus VD014, a genome-scale metabolic model of Bacillus cereus VD014, version 2.01. It holds 4 reactions and 1 gene.

1. 1,7-dimethylxanthine:oxygen oxidoreductase (17DMXOR)
   H2O + O2 + Paraxanthine => 1,7-Dimethyluric acid + Hydrogen peroxide  (cytosol)
   Genes: WP_000940062.1

2. 1-methylxanthine:oxygen oxidoreductase (1MXOR)
   1-Methylxanthine + H2O + O2 => 1-Methyluric acid + Hydrogen peroxide  (cytosol)
   Genes: WP_000940062.1

3. 3,7-dimethylxanthine:oxygen oxidoreductase (37DMXOR)
   3,7-Dimethylxanthine + H2O + O2 => 3,7-Dimethyluric acid + Hydrogen peroxide  (cytosol)
   Genes: WP_000940062.1

4. 7-methylxanthine:oxygen oxidoreductase (MXOR)
   7-Methylxanthine + H2O + O2 => 7-Methyluric acid + Hydrogen peroxide  (cytosol)
   Genes: WP_000940062.1